# Tyrosine Biosynthesis (PW327603)

Organism: Plesiomonas shigelloides 302-73
Category: Metabolic
Propagated by homology from PW000806

## Summary
Tyrosine is one of the amino acid used in protein synthesis. The tyrosine biosynthesis pathways is connected with the chorismate biosynthesis pathway. Chorismate biosynthesis produce the chorismate, which can further be converted to prephenate by T-protein. Combined with cofactor, NAD, prephenate has been further converted to 4-Hydroxyphenylpyruvic acid by T-protein with generated NADH and carbon dioxide. Tyrosine aminotransferase catalyzes 4-Hydroxyphenylpyruvic acid to tyrosine, and also converts glutamic acid to oxoglutaric acid. Tyrosine will be further catalyzed into various molecules such as 2-iminoacetate, p-Cresol, 5'Deoxyadenosine and L-Methionine; or it will be exported from cell via the lysine exporter.